A KEGG organism pathway
Organism: Niveibacterium microcysteis (Prokaryotes > Bacteria > Betaproteobacteria > Niveibacterium)
The steps and any description are KEGG's general ones. This genome's genes are matched to them by orthology.

Reaction sequence 1
(1) Acetyl-[acyl-carrier protein] + Malonyl-[acyl-carrier protein] => Acetoacetyl-[acp]. Acetyl-[acyl-carrier protein] + Malonyl-[acyl-carrier protein] <=> Acetoacetyl-[acp] + CO2 + Acyl-carrier protein (R04355, EC 2.3.1.179, 2.3.1.41). Catalysed by 3-oxoacyl-[acyl-carrier-protein] synthase I: JY500_10380, JY500_15270, JY500_15345; 3-oxoacyl-[acyl-carrier-protein] synthase II: fabF (JY500_14925), JY500_15330.
(2) Acetoacetyl-[acp] => (3R)-3-Hydroxybutanoyl-[acyl-carrier protein]. (3R)-3-Hydroxybutanoyl-[acyl-carrier protein] + NADP+ <=> Acetoacetyl-[acp] + NADPH + H+ (R04533, EC 1.1.1.100). Catalysed by 3-oxoacyl-[acyl-carrier protein] reductase: JY500_12315, fabG (JY500_14935), fabG (JY500_15335), JY500_15995.
(3) (3R)-3-Hydroxybutanoyl-[acyl-carrier protein] => But-2-enoyl-[acyl-carrier protein]. (3R)-3-Hydroxybutanoyl-[acyl-carrier protein] <=> But-2-enoyl-[acyl-carrier protein] + H2O (R04428, EC 4.2.1.59). Catalysed by 3-hydroxyacyl-[acyl-carrier-protein] dehydratase: fabZ (JY500_11370).
(4) But-2-enoyl-[acyl-carrier protein] => Butyryl-[acp]. Butyryl-[acp] + NAD+ <=> But-2-enoyl-[acyl-carrier protein] + NADH + H+ (R04429, EC 1.3.1.9). Catalysed by enoyl-[acyl-carrier protein] reductase I: fabI (JY500_13410). Alternatively: Butyryl-[acp] + NADP+ <=> But-2-enoyl-[acyl-carrier protein] + NADPH + H+ (R04430, EC 1.3.1.10). Catalysed by enoyl-[acyl-carrier protein] reductase I: fabI.
(5) Butyryl-[acp] + Malonyl-[acyl-carrier protein] => 3-Oxohexanoyl-[acp]. Butyryl-[acp] + Malonyl-[acyl-carrier protein] <=> 3-Oxohexanoyl-[acp] + CO2 + Acyl-carrier protein (R04952, EC 2.3.1.179, 2.3.1.41). Catalysed by 3-oxoacyl-[acyl-carrier-protein] synthase I: JY500_10380, JY500_15270, JY500_15345; 3-oxoacyl-[acyl-carrier-protein] synthase II: fabF, JY500_15330.
(6) 3-Oxohexanoyl-[acp] => (3R)-3-Hydroxyhexanoyl-[acyl-carrier protein]. (3R)-3-Hydroxyhexanoyl-[acyl-carrier protein] + NADP+ <=> 3-Oxohexanoyl-[acp] + NADPH + H+ (R04953, EC 1.1.1.100). Catalysed by 3-oxoacyl-[acyl-carrier protein] reductase: JY500_12315, fabG, JY500_15995.
(7) (3R)-3-Hydroxyhexanoyl-[acyl-carrier protein] => trans-Hex-2-enoyl-[acp]. (3R)-3-Hydroxyhexanoyl-[acyl-carrier protein] <=> trans-Hex-2-enoyl-[acp] + H2O (R04954, EC 4.2.1.59). Catalysed by 3-hydroxyacyl-[acyl-carrier-protein] dehydratase: fabZ.
(8) trans-Hex-2-enoyl-[acp] => Hexanoyl-[acp]. Hexanoyl-[acp] + NAD+ <=> trans-Hex-2-enoyl-[acp] + NADH + H+ (R04955, EC 1.3.1.9). Catalysed by enoyl-[acyl-carrier protein] reductase I: fabI. Alternatively: Hexanoyl-[acp] + NADP+ <=> trans-Hex-2-enoyl-[acp] + NADPH + H+ (R04956, EC 1.3.1.10). Catalysed by enoyl-[acyl-carrier protein] reductase I: fabI.
(9) Hexanoyl-[acp] + Malonyl-[acyl-carrier protein] => 3-Oxooctanoyl-[acp]. Hexanoyl-[acp] + Malonyl-[acyl-carrier protein] <=> 3-Oxooctanoyl-[acp] + CO2 + Acyl-carrier protein (R04957, EC 2.3.1.179, 2.3.1.41). Catalysed by 3-oxoacyl-[acyl-carrier-protein] synthase I: JY500_10380, JY500_15270, JY500_15345; 3-oxoacyl-[acyl-carrier-protein] synthase II: fabF, JY500_15330.
(10) 3-Oxooctanoyl-[acp] => (3R)-3-Hydroxyoctanoyl-[acyl-carrier protein]. (3R)-3-Hydroxyoctanoyl-[acyl-carrier protein] + NADP+ <=> 3-Oxooctanoyl-[acp] + NADPH + H+ (R04536, EC 1.1.1.100). Catalysed by 3-oxoacyl-[acyl-carrier protein] reductase: JY500_12315, fabG, JY500_15995.
(11) (3R)-3-Hydroxyoctanoyl-[acyl-carrier protein] => trans-Oct-2-enoyl-[acp]. (3R)-3-Hydroxyoctanoyl-[acyl-carrier protein] <=> trans-Oct-2-enoyl-[acp] + H2O (R04537, EC 4.2.1.59). Catalysed by 3-hydroxyacyl-[acyl-carrier-protein] dehydratase: fabZ.
(12) trans-Oct-2-enoyl-[acp] => Octanoyl-[acp]. Octanoyl-[acp] + NAD+ <=> trans-Oct-2-enoyl-[acp] + NADH + H+ (R04958, EC 1.3.1.9). Catalysed by enoyl-[acyl-carrier protein] reductase I: fabI. Alternatively: Octanoyl-[acp] + NADP+ <=> trans-Oct-2-enoyl-[acp] + NADPH + H+ (R04959, EC 1.3.1.10). Catalysed by enoyl-[acyl-carrier protein] reductase I: fabI.
(13) Octanoyl-[acp] + Malonyl-[acyl-carrier protein] => 3-Oxodecanoyl-[acp]. Octanoyl-[acp] + Malonyl-[acyl-carrier protein] <=> 3-Oxodecanoyl-[acp] + CO2 + Acyl-carrier protein (R04960, EC 2.3.1.179, 2.3.1.41). Catalysed by 3-oxoacyl-[acyl-carrier-protein] synthase I: JY500_10380, JY500_15270, JY500_15345; 3-oxoacyl-[acyl-carrier-protein] synthase II: fabF, JY500_15330.
(14) 3-Oxodecanoyl-[acp] => (3R)-3-Hydroxydecanoyl-[acyl-carrier protein]. (3R)-3-Hydroxydecanoyl-[acyl-carrier protein] + NADP+ <=> 3-Oxodecanoyl-[acp] + NADPH (R04534, EC 1.1.1.100). Catalysed by 3-oxoacyl-[acyl-carrier protein] reductase: JY500_12315, fabG, JY500_15995.
(15) (3R)-3-Hydroxydecanoyl-[acyl-carrier protein] => trans-Dec-2-enoyl-[acp]. (3R)-3-Hydroxydecanoyl-[acyl-carrier protein] <=> trans-Dec-2-enoyl-[acp] + H2O (R04535, EC 4.2.1.59). Catalysed by 3-hydroxyacyl-[acyl-carrier-protein] dehydratase: fabZ.
(16) trans-Dec-2-enoyl-[acp] => Decanoyl-[acp]. Decanoyl-[acp] + NAD+ <=> trans-Dec-2-enoyl-[acp] + NADH + H+ (R04961, EC 1.3.1.9). Catalysed by enoyl-[acyl-carrier protein] reductase I: fabI. Alternatively: Decanoyl-[acp] + NADP+ <=> trans-Dec-2-enoyl-[acp] + NADPH + H+ (R04962, EC 1.3.1.10). Catalysed by enoyl-[acyl-carrier protein] reductase I: fabI.
(17) Decanoyl-[acp] + Malonyl-[acyl-carrier protein] => 3-Oxododecanoyl-[acp]. Decanoyl-[acp] + Malonyl-[acyl-carrier protein] <=> 3-Oxododecanoyl-[acp] + CO2 + Acyl-carrier protein (R04963, EC 2.3.1.179, 2.3.1.41). Catalysed by 3-oxoacyl-[acyl-carrier-protein] synthase I: JY500_10380, JY500_15270, JY500_15345; 3-oxoacyl-[acyl-carrier-protein] synthase II: fabF, JY500_15330.
(18) 3-Oxododecanoyl-[acp] => (3R)-3-Hydroxydodecanoyl-[acyl-carrier protein]. (3R)-3-Hydroxydodecanoyl-[acyl-carrier protein] + NADP+ <=> 3-Oxododecanoyl-[acp] + NADPH + H+ (R04964, EC 1.1.1.100). Catalysed by 3-oxoacyl-[acyl-carrier protein] reductase: JY500_12315, fabG, JY500_15995.
(19) (3R)-3-Hydroxydodecanoyl-[acyl-carrier protein] => trans-Dodec-2-enoyl-[acp]. (3R)-3-Hydroxydodecanoyl-[acyl-carrier protein] <=> trans-Dodec-2-enoyl-[acp] + H2O (R04965, EC 4.2.1.59). Catalysed by 3-hydroxyacyl-[acyl-carrier-protein] dehydratase: fabZ.
(20) trans-Dodec-2-enoyl-[acp] => Dodecanoyl-[acyl-carrier protein]. Dodecanoyl-[acyl-carrier protein] + NAD+ <=> trans-Dodec-2-enoyl-[acp] + NADH + H+ (R04724, EC 1.3.1.9). Catalysed by enoyl-[acyl-carrier protein] reductase I: fabI. Alternatively: Dodecanoyl-[acyl-carrier protein] + NADP+ <=> trans-Dodec-2-enoyl-[acp] + NADPH + H+ (R04725, EC 1.3.1.10). Catalysed by enoyl-[acyl-carrier protein] reductase I: fabI.
(21) Dodecanoyl-[acyl-carrier protein] + Malonyl-[acyl-carrier protein] => 3-Oxotetradecanoyl-[acp]. Dodecanoyl-[acyl-carrier protein] + Malonyl-[acyl-carrier protein] <=> 3-Oxotetradecanoyl-[acp] + CO2 + Acyl-carrier protein (R04726, EC 2.3.1.179, 2.3.1.41). Catalysed by 3-oxoacyl-[acyl-carrier-protein] synthase I: JY500_10380, JY500_15270, JY500_15345; 3-oxoacyl-[acyl-carrier-protein] synthase II: fabF, JY500_15330.
(22) 3-Oxotetradecanoyl-[acp] => (3R)-3-Hydroxytetradecanoyl-[acyl-carrier protein]. (3R)-3-Hydroxytetradecanoyl-[acyl-carrier protein] + NADP+ <=> 3-Oxotetradecanoyl-[acp] + NADPH + H+ (R04566, EC 1.1.1.100). Catalysed by 3-oxoacyl-[acyl-carrier protein] reductase: JY500_12315, fabG, JY500_15995.
(23) (3R)-3-Hydroxytetradecanoyl-[acyl-carrier protein] => trans-Tetradec-2-enoyl-[acp]. (3R)-3-Hydroxytetradecanoyl-[acyl-carrier protein] <=> trans-Tetradec-2-enoyl-[acp] + H2O (R04568, EC 4.2.1.59). Catalysed by 3-hydroxyacyl-[acyl-carrier-protein] dehydratase: fabZ.
(24) trans-Tetradec-2-enoyl-[acp] => Tetradecanoyl-[acp]. Tetradecanoyl-[acp] + NAD+ <=> trans-Tetradec-2-enoyl-[acp] + NADH + H+ (R04966, EC 1.3.1.9). Catalysed by enoyl-[acyl-carrier protein] reductase I: fabI. Alternatively: Tetradecanoyl-[acp] + NADP+ <=> trans-Tetradec-2-enoyl-[acp] + NADPH + H+ (R04967, EC 1.3.1.10). Catalysed by enoyl-[acyl-carrier protein] reductase I: fabI.
(25) Tetradecanoyl-[acp] + Malonyl-[acyl-carrier protein] => 3-Oxohexadecanoyl-[acp]. Tetradecanoyl-[acp] + Malonyl-[acyl-carrier protein] <=> 3-Oxohexadecanoyl-[acp] + CO2 + Acyl-carrier protein (R04968, EC 2.3.1.179, 2.3.1.41). Catalysed by 3-oxoacyl-[acyl-carrier-protein] synthase I: JY500_10380, JY500_15270, JY500_15345; 3-oxoacyl-[acyl-carrier-protein] synthase II: fabF, JY500_15330.
(26) 3-Oxohexadecanoyl-[acp] => (3R)-3-Hydroxypalmitoyl-[acyl-carrier protein]. (3R)-3-Hydroxypalmitoyl-[acyl-carrier protein] + NADP+ <=> 3-Oxohexadecanoyl-[acp] + NADPH + H+ (R04543, EC 1.1.1.100). Catalysed by 3-oxoacyl-[acyl-carrier protein] reductase: JY500_12315, fabG, JY500_15995.
(27) (3R)-3-Hydroxypalmitoyl-[acyl-carrier protein] => trans-Hexadec-2-enoyl-[acp]. (3R)-3-Hydroxypalmitoyl-[acyl-carrier protein] <=> trans-Hexadec-2-enoyl-[acp] + H2O (R04544, EC 4.2.1.59). Catalysed by 3-hydroxyacyl-[acyl-carrier-protein] dehydratase: fabZ.
(28) trans-Hexadec-2-enoyl-[acp] => Hexadecanoyl-[acp]. Hexadecanoyl-[acp] + NAD+ <=> trans-Hexadec-2-enoyl-[acp] + NADH + H+ (R04969, EC 1.3.1.9). Catalysed by enoyl-[acyl-carrier protein] reductase I: fabI. Alternatively: Hexadecanoyl-[acp] + NADP+ <=> trans-Hexadec-2-enoyl-[acp] + NADPH + H+ (R04970, EC 1.3.1.10). Catalysed by enoyl-[acyl-carrier protein] reductase I: fabI.

Reaction sequence 2
(1) Palmitoyl-CoA => trans-Hexadec-2-enoyl-CoA. Palmitoyl-CoA + FAD <=> trans-Hexadec-2-enoyl-CoA + FADH2 (R01279, EC 1.3.8.8, 1.3.99.-). Catalysed by long-chain-acyl-CoA dehydrogenase: JY500_09490; acyl-CoA dehydrogenase: JY500_16975.
(2) trans-Hexadec-2-enoyl-CoA <=> (S)-3-Hydroxyhexadecanoyl-CoA. (S)-3-Hydroxyhexadecanoyl-CoA <=> trans-Hexadec-2-enoyl-CoA + H2O (R04738, EC 4.2.1.17). Catalysed by enoyl-CoA hydratase: JY500_04430; 3-hydroxyacyl-CoA dehydrogenase / enoyl-CoA hydratase / 3-hydroxybutyryl-CoA epimerase: JY500_09475, JY500_16960.
(3) (S)-3-Hydroxyhexadecanoyl-CoA <=> 3-Oxopalmitoyl-CoA. (S)-3-Hydroxyhexadecanoyl-CoA + NAD+ <=> 3-Oxopalmitoyl-CoA + NADH + H+ (R04737, EC 1.1.1.35). Catalysed by 3-hydroxyacyl-CoA dehydrogenase / enoyl-CoA hydratase / 3-hydroxybutyryl-CoA epimerase: JY500_09475, JY500_16960; 3-hydroxyacyl-CoA dehydrogenase: JY500_16945.
(4) 3-Oxopalmitoyl-CoA <=> Tetradecanoyl-CoA + Acetyl-CoA. Tetradecanoyl-CoA + Acetyl-CoA <=> CoA + 3-Oxopalmitoyl-CoA (R03991, EC 2.3.1.16). Catalysed by acetyl-CoA acyltransferase: JY500_16940.
(5) Tetradecanoyl-CoA => trans-Tetradec-2-enoyl-CoA. Tetradecanoyl-CoA + FAD <=> trans-Tetradec-2-enoyl-CoA + FADH2 (R03990, EC 1.3.8.8, 1.3.99.-). Catalysed by long-chain-acyl-CoA dehydrogenase: JY500_09490; acyl-CoA dehydrogenase: JY500_16975.
(6) trans-Tetradec-2-enoyl-CoA <=> (S)-3-Hydroxytetradecanoyl-CoA. (S)-3-Hydroxytetradecanoyl-CoA <=> trans-Tetradec-2-enoyl-CoA + H2O (R04740, EC 4.2.1.17). Catalysed by enoyl-CoA hydratase: JY500_04430; 3-hydroxyacyl-CoA dehydrogenase / enoyl-CoA hydratase / 3-hydroxybutyryl-CoA epimerase: JY500_09475, JY500_16960.
(7) (S)-3-Hydroxytetradecanoyl-CoA <=> 3-Oxotetradecanoyl-CoA. (S)-3-Hydroxytetradecanoyl-CoA + NAD+ <=> 3-Oxotetradecanoyl-CoA + NADH (R04739, EC 1.1.1.35). Catalysed by 3-hydroxyacyl-CoA dehydrogenase / enoyl-CoA hydratase / 3-hydroxybutyryl-CoA epimerase: JY500_09475, JY500_16960; 3-hydroxyacyl-CoA dehydrogenase: JY500_16945.
(8) 3-Oxotetradecanoyl-CoA <=> Lauroyl-CoA + Acetyl-CoA. Lauroyl-CoA + Acetyl-CoA <=> CoA + 3-Oxotetradecanoyl-CoA (R03858, EC 2.3.1.16). Catalysed by acetyl-CoA acyltransferase: JY500_16940.
(9) Lauroyl-CoA => 2-trans-Dodecenoyl-CoA. Lauroyl-CoA + FAD <=> 2-trans-Dodecenoyl-CoA + FADH2 (R03857, EC 1.3.8.8, 1.3.99.-). Catalysed by long-chain-acyl-CoA dehydrogenase: JY500_09490; acyl-CoA dehydrogenase: JY500_16975.
(10) 2-trans-Dodecenoyl-CoA <=> (S)-3-Hydroxydodecanoyl-CoA. (S)-3-Hydroxydodecanoyl-CoA <=> 2-trans-Dodecenoyl-CoA + H2O (R04170, EC 4.2.1.17). Catalysed by enoyl-CoA hydratase: JY500_04430; 3-hydroxyacyl-CoA dehydrogenase / enoyl-CoA hydratase / 3-hydroxybutyryl-CoA epimerase: JY500_09475, JY500_16960.
(11) (S)-3-Hydroxydodecanoyl-CoA <=> 3-Oxododecanoyl-CoA. (S)-3-Hydroxydodecanoyl-CoA + NAD+ <=> 3-Oxododecanoyl-CoA + NADH + H+ (R04741, EC 1.1.1.35). Catalysed by 3-hydroxyacyl-CoA dehydrogenase / enoyl-CoA hydratase / 3-hydroxybutyryl-CoA epimerase: JY500_09475, JY500_16960; 3-hydroxyacyl-CoA dehydrogenase: JY500_16945.
(12) 3-Oxododecanoyl-CoA <=> Decanoyl-CoA + Acetyl-CoA. Decanoyl-CoA + Acetyl-CoA <=> CoA + 3-Oxododecanoyl-CoA (R04742, EC 2.3.1.16). Catalysed by acetyl-CoA acyltransferase: JY500_16940.
(13) Decanoyl-CoA => trans-Dec-2-enoyl-CoA. Decanoyl-CoA + FAD <=> trans-Dec-2-enoyl-CoA + FADH2 (R04754, EC 1.3.8.8, 1.3.99.-). Catalysed by long-chain-acyl-CoA dehydrogenase: JY500_09490; acyl-CoA dehydrogenase: JY500_16975.
(14) trans-Dec-2-enoyl-CoA <=> (S)-Hydroxydecanoyl-CoA. (S)-Hydroxydecanoyl-CoA <=> trans-Dec-2-enoyl-CoA + H2O (R04744, EC 4.2.1.17). Catalysed by enoyl-CoA hydratase: JY500_04430; 3-hydroxyacyl-CoA dehydrogenase / enoyl-CoA hydratase / 3-hydroxybutyryl-CoA epimerase: JY500_09475, JY500_16960.
(15) (S)-Hydroxydecanoyl-CoA <=> 3-Oxodecanoyl-CoA. (S)-Hydroxydecanoyl-CoA + NAD+ <=> 3-Oxodecanoyl-CoA + NADH + H+ (R04743, EC 1.1.1.35). Catalysed by 3-hydroxyacyl-CoA dehydrogenase: JY500_16945.
(16) 3-Oxodecanoyl-CoA <=> Octanoyl-CoA + Acetyl-CoA. Octanoyl-CoA + Acetyl-CoA <=> CoA + 3-Oxodecanoyl-CoA (R03778, EC 2.3.1.16). Catalysed by acetyl-CoA acyltransferase: JY500_16940.
(17) Octanoyl-CoA => trans-Oct-2-enoyl-CoA. Octanoyl-CoA + FAD <=> trans-Oct-2-enoyl-CoA + FADH2 (R03777, EC 1.3.8.8, 1.3.99.-). Catalysed by long-chain-acyl-CoA dehydrogenase: JY500_09490; acyl-CoA dehydrogenase: JY500_16975.
(18) trans-Oct-2-enoyl-CoA <=> (S)-3-Hydroxyoctanoyl-CoA. (S)-3-Hydroxyoctanoyl-CoA <=> trans-Oct-2-enoyl-CoA + H2O (R04746, EC 4.2.1.17). Catalysed by enoyl-CoA hydratase: JY500_04430; 3-hydroxyacyl-CoA dehydrogenase / enoyl-CoA hydratase / 3-hydroxybutyryl-CoA epimerase: JY500_09475, JY500_16960.
(19) (S)-3-Hydroxyoctanoyl-CoA <=> 3-Oxooctanoyl-CoA. (S)-3-Hydroxyoctanoyl-CoA + NAD+ <=> 3-Oxooctanoyl-CoA + NADH + H+ (R04745, EC 1.1.1.35). Catalysed by 3-hydroxyacyl-CoA dehydrogenase / enoyl-CoA hydratase / 3-hydroxybutyryl-CoA epimerase: JY500_09475, JY500_16960; 3-hydroxyacyl-CoA dehydrogenase: JY500_16945.
(20) 3-Oxooctanoyl-CoA <=> Hexanoyl-CoA + Acetyl-CoA. Hexanoyl-CoA + Acetyl-CoA <=> CoA + 3-Oxooctanoyl-CoA (R04747, EC 2.3.1.16). Catalysed by acetyl-CoA acyltransferase: JY500_16940.
(21) Hexanoyl-CoA => trans-Hex-2-enoyl-CoA. Hexanoyl-CoA + FAD <=> trans-Hex-2-enoyl-CoA + FADH2 (R04751, EC 1.3.8.1, 1.3.8.8, 1.3.99.-). Catalysed by butyryl-CoA dehydrogenase: JY500_01355; long-chain-acyl-CoA dehydrogenase: JY500_09490; acyl-CoA dehydrogenase: JY500_16975.
(22) trans-Hex-2-enoyl-CoA <=> (S)-Hydroxyhexanoyl-CoA. (S)-Hydroxyhexanoyl-CoA <=> trans-Hex-2-enoyl-CoA + H2O (R04749, EC 4.2.1.17). Catalysed by enoyl-CoA hydratase: JY500_04430; 3-hydroxyacyl-CoA dehydrogenase / enoyl-CoA hydratase / 3-hydroxybutyryl-CoA epimerase: JY500_09475, JY500_16960.
(23) (S)-Hydroxyhexanoyl-CoA <=> 3-Oxohexanoyl-CoA. (S)-Hydroxyhexanoyl-CoA + NAD+ <=> 3-Oxohexanoyl-CoA + NADH + H+ (R04748, EC 1.1.1.35). Catalysed by 3-hydroxyacyl-CoA dehydrogenase / enoyl-CoA hydratase / 3-hydroxybutyryl-CoA epimerase: JY500_09475, JY500_16960; 3-hydroxyacyl-CoA dehydrogenase: JY500_16945.
(24) 3-Oxohexanoyl-CoA <=> Butanoyl-CoA + Acetyl-CoA. Acetyl-CoA + Butanoyl-CoA <=> CoA + 3-Oxohexanoyl-CoA (R01177, EC 2.3.1.16, 2.3.1.9). Catalysed by acetyl-CoA C-acetyltransferase: JY500_01315, JY500_09470, JY500_13815, JY500_16000, JY500_16970; acetyl-CoA acyltransferase: JY500_16940.
(25) Butanoyl-CoA <=> Crotonoyl-CoA. Butanoyl-CoA + FAD <=> FADH2 + Crotonoyl-CoA (R01175, EC 1.3.8.1, 1.3.99.-). Catalysed by butyryl-CoA dehydrogenase: JY500_01355; acyl-CoA dehydrogenase: JY500_16975.
(26) Crotonoyl-CoA <=> (S)-3-Hydroxybutanoyl-CoA. (S)-3-Hydroxybutanoyl-CoA <=> Crotonoyl-CoA + H2O (R03026, EC 4.2.1.17). Catalysed by enoyl-CoA hydratase: JY500_04430; 3-hydroxyacyl-CoA dehydrogenase / enoyl-CoA hydratase / 3-hydroxybutyryl-CoA epimerase: JY500_09475, JY500_16960.
(27) (S)-3-Hydroxybutanoyl-CoA <=> Acetoacetyl-CoA. (S)-3-Hydroxybutanoyl-CoA + NAD+ <=> Acetoacetyl-CoA + NADH + H+ (R01975, EC 1.1.1.35). Catalysed by 3-hydroxyacyl-CoA dehydrogenase / enoyl-CoA hydratase / 3-hydroxybutyryl-CoA epimerase: JY500_09475, JY500_16960; 3-hydroxyacyl-CoA dehydrogenase: JY500_16945.
(28) Acetoacetyl-CoA <=> Acetyl-CoA. 2 Acetyl-CoA <=> CoA + Acetoacetyl-CoA (R00238, EC 2.3.1.16, 2.3.1.9). Catalysed by acetyl-CoA C-acetyltransferase: JY500_01315, JY500_09470, JY500_13815, JY500_16000, JY500_16970; acetyl-CoA acyltransferase: JY500_16940.

Reaction sequence 3 (genes listed for only part of it)
(1) Acetyl-CoA => Malonyl-CoA. ATP + Acetyl-CoA + HCO3- <=> ADP + Orthophosphate + Malonyl-CoA (R00742, EC 6.4.1.2). Catalysed by acetyl-CoA carboxylase, biotin carboxylase subunit: accC (JY500_02800); acetyl-CoA carboxylase carboxyl transferase subunit alpha: JY500_15755; acetyl-CoA carboxylase carboxyl transferase subunit beta: JY500_12940; acetyl-CoA carboxylase biotin carboxyl carrier protein: JY500_02805.
(2) Malonyl-CoA => Malonyl-[acyl-carrier protein]. Malonyl-CoA + Acyl-carrier protein <=> CoA + Malonyl-[acyl-carrier protein] (R01626, EC 2.3.1.39). Catalysed by [acyl-carrier-protein] S-malonyltransferase: fabD (JY500_14940).
(3) From the substrate of step 1: Acetyl-CoA => Acetyl-[acyl-carrier protein]. Reaction R01624. No gene is listed for this step.
(4) Acetyl-[acyl-carrier protein] + Malonyl-[acyl-carrier protein] => Acetoacetyl-[acp]. Reaction R04355 (JY500_10380, JY500_15270, JY500_15345, fabF, JY500_15330), as in step 1 of reaction sequence 1.
  Alternative to steps 3-4: Acetyl-CoA + Malonyl-[acyl-carrier protein] => Acetoacetyl-[acp]. Acetyl-CoA + Malonyl-[acyl-carrier protein] <=> Acetoacetyl-[acp] + CoA + CO2 (R10707, EC 2.3.1.180). Catalysed by 3-oxoacyl-[acyl-carrier-protein] synthase III: JY500_14945, JY500_15300.

Further reactions
  Hexadecanoic acid => Palmitoyl-CoA. ATP + Hexadecanoic acid + CoA <=> AMP + Palmitoyl-CoA + Diphosphate (R01280, EC 6.2.1.3). Catalysed by long-chain-fatty-acid---CoA ligase: JY500_13020, JY500_14485, JY500_21140.
  Hexadecanoyl-[acp] => 3-Oxostearoyl-[acp]. Hexadecanoyl-[acp] + Malonyl-[acyl-carrier protein] <=> 3-Oxostearoyl-[acp] + Acyl-carrier protein + CO2 (R07762, EC 2.3.1.179, 2.3.1.41). Catalysed by 3-oxoacyl-[acyl-carrier-protein] synthase I: JY500_10380, JY500_15270, JY500_15345; 3-oxoacyl-[acyl-carrier-protein] synthase II: fabF, JY500_15330.
  3-Oxostearoyl-[acp] => (3R)-3-Hydroxyoctadecanoyl-[acyl-carrier protein]. 3-Oxostearoyl-[acp] + NADPH + H+ <=> (3R)-3-Hydroxyoctadecanoyl-[acyl-carrier protein] + NADP+ (R07763, EC 1.1.1.100). Catalysed by 3-oxoacyl-[acyl-carrier protein] reductase: JY500_12315, fabG, JY500_15995.
  (3R)-3-Hydroxyoctadecanoyl-[acyl-carrier protein] => (2E)-Octadecenoyl-[acp]. (3R)-3-Hydroxyoctadecanoyl-[acyl-carrier protein] <=> (2E)-Octadecenoyl-[acp] + H2O (R07764, EC 2.3.1.-, 4.2.1.-). Catalysed by 3-hydroxyacyl-[acyl-carrier-protein] dehydratase: fabZ.
  (2E)-Octadecenoyl-[acp] => Octadecanoyl-[acyl-carrier protein]. (2E)-Octadecenoyl-[acp] + NADH + H+ <=> Octadecanoyl-[acyl-carrier protein] + NAD+ (R07765, EC 1.3.1.9). Catalysed by enoyl-[acyl-carrier protein] reductase I: fabI.
  Links Stearoyl-CoA and Oleoyl-CoA. Stearoyl-CoA + 2 Ferrocytochrome b5 + Oxygen + 2 H+ <=> Oleoyl-CoA + 2 Ferricytochrome b5 + 2 H2O (R02222, EC 1.14.19.1). Catalysed by stearoyl-CoA desaturase (Delta-9 desaturase): JY500_08690.

The pathway described above: Fatty acid metabolism - Niveibacterium microcysteis
KEGG pathway niv01212
Class: Pathway map

Modules complete in this genome
  beta-Oxidation, acyl-CoA synthesis (M00086)
  Fatty acid biosynthesis, initiation (M00082)
  Fatty acid biosynthesis, elongation (M00083)
  beta-Oxidation (M00087)
